KBase model GCF_001444405.1: Fatty acid elongation
Organism: Pseudoalteromonas phenolica
18 reactions and 6 genes.
The model file names no subsystems; reactions are grouped by the subsystem or pathway that their identifiers have in BiGG, VMH, KEGG or MetaCyc, so a group may be only a fragment of its pathway.

- NAD + (S)-3-Hydroxyhexadecanoyl-CoA ⇌ NADH + H+ + 3-Oxopalmitoyl-CoA in the cytosol. (S)-3-Hydroxyhexadecanoyl-CoA:NAD+ oxidoreductase (EC 1.1.1.211, 1.1.1.35), encoded by PP2015_RS08505 and PP2015_RS00050 and PP2015_RS12100. KEGG R04737.
- Acetyl-CoA + Myristoyl-CoA ⇌ CoA + 3-Oxopalmitoyl-CoA in the cytosol. myristoyl-CoA:acetylCoA C-myristoyltransferase (EC 2.3.1.155, 2.3.1.16), encoded by PP2015_RS08520 or (PP2015_RS00045 and PP2015_RS12105). KEGG R03991.
- Acetyl-CoA + Hexanoyl-CoA ⇌ CoA + 3-Oxooctanoyl-CoA in the cytosol. Hexanoyl-CoA:acetyl-CoA C-acyltransferase (EC 2.3.1.16), encoded by PP2015_RS08520 or (PP2015_RS00045 and PP2015_RS12105). KEGG R04747.
- NAD + (S)-Hydroxyoctanoyl-CoA ⇌ NADH + H+ + 3-Oxooctanoyl-CoA in the cytosol. (S)-Hydroxyoctanoyl-CoA:NAD+ oxidoreductase (EC 1.1.1.211, 1.1.1.35), encoded by PP2015_RS00050 and PP2015_RS08505 and PP2015_RS12100. KEGG R04745.
- (S)-Hydroxydecanoyl-CoA ⇌ H2O + (2E)-Decenoyl-CoA in the cytosol. (S)-Hydroxydecanoyl-CoA hydro-lyase (EC 4.2.1.17, 4.2.1.74), encoded by PP2015_RS00050 and PP2015_RS12100. KEGG R04744.
- (S)-3-Hydroxydodecanoyl-CoA ⇌ H2O + (2E)-Dodecenoyl-CoA in the cytosol. (S)-3-Hydroxydodecanoyl-CoA hydro-lyase (EC 4.2.1.17, 4.2.1.74), encoded by PP2015_RS00050 and PP2015_RS12100. KEGG R04170.
- NAD + (S)-3-Hydroxytetradecanoyl-CoA ⇌ NADH + H+ + 3-Oxotetradecanoyl-CoA in the cytosol. (S)-3-Hydroxytetradecanoyl-CoA:NAD+ oxidoreductase (EC 1.1.1.211, 1.1.1.35), encoded by PP2015_RS00050 and PP2015_RS08505 and PP2015_RS12100. KEGG R04739.
- Acetyl-CoA + Lauroyl-CoA ⇌ CoA + 3-Oxotetradecanoyl-CoA in the cytosol. Lauroyl-CoA:acetyl-CoA C-acyltransferase (EC 2.3.1.16), encoded by PP2015_RS08520 or (PP2015_RS00045 and PP2015_RS12105). KEGG R03858.
- (S)-3-Hydroxyhexadecanoyl-CoA ⇌ H2O + (2E)-Hexadecenoyl-CoA in the cytosol. (S)-3-Hydroxyhexadecanoyl-CoA hydro-lyase (EC 4.2.1.17, 4.2.1.74), encoded by PP2015_RS00050 and PP2015_RS12100. KEGG R04738.
- NAD + (S)-Hydroxydecanoyl-CoA ⇌ NADH + H+ + 3-Oxodecanoyl-CoA in the cytosol. (S)-Hydroxydecanoyl-CoA:NAD+ oxidoreductase (EC 1.1.1.211, 1.1.1.35), encoded by PP2015_RS00050 and PP2015_RS08505 and PP2015_RS12100. KEGG R04743.
- Acetyl-CoA + Octanoyl-CoA ⇌ CoA + 3-Oxodecanoyl-CoA in the cytosol. Octanoyl-CoA:acetyl-CoA C-acyltransferase (EC 2.3.1.16), encoded by PP2015_RS08520 or (PP2015_RS00045 and PP2015_RS12105). KEGG R03778.
- (S)-Hydroxyoctanoyl-CoA ⇌ H2O + (2E)-Octenoyl-CoA in the cytosol. (S)-Hydroxyoctanoyl-CoA hydro-lyase (EC 4.2.1.17, 4.2.1.74), encoded by PP2015_RS00050 and PP2015_RS12100. KEGG R04746.
- Acetyl-CoA + Decanoyl-CoA ⇌ CoA + 3-Oxododecanoyl-CoA in the cytosol. Decanoyl-CoA:acetyl-CoA C-acyltransferase (EC 2.3.1.16), encoded by PP2015_RS08520 or (PP2015_RS00045 and PP2015_RS12105). KEGG R04742.
- NAD + (S)-3-Hydroxydodecanoyl-CoA ⇌ NADH + H+ + 3-Oxododecanoyl-CoA in the cytosol. (S)-3-Hydroxydodecanoyl-CoA:NAD+ oxidoreductase (EC 1.1.1.211, 1.1.1.35), encoded by PP2015_RS08505 and PP2015_RS00050 and PP2015_RS12100. KEGG R04741.
- NAD + (S)-Hydroxyhexanoyl-CoA ⇌ NADH + H+ + 3-Oxohexanoyl-CoA in the cytosol. (S)-Hydroxyhexanoyl-CoA:NAD+ oxidoreductase (EC 1.1.1.211, 1.1.1.35), encoded by PP2015_RS08505 and PP2015_RS00050 and PP2015_RS12100. KEGG R04748.
- Acetyl-CoA + Butyryl-CoA ⇌ CoA + 3-Oxohexanoyl-CoA in the cytosol. butanoyl-CoA:acetyl-CoA C-butanoyltransferase (EC 2.3.1.16, 2.3.1.9), encoded by PP2015_RS08520 or (PP2015_RS00045 and PP2015_RS12105) or (PP2015_RS00045 and PP2015_RS12105). KEGG R01177.
- (S)-3-Hydroxytetradecanoyl-CoA ⇌ H2O + (2E)-Tetradecenoyl-CoA in the cytosol. (S)-3-Hydroxytetradecanoyl-CoA hydro-lyase (EC 4.2.1.17, 4.2.1.74), encoded by PP2015_RS00050 and PP2015_RS12100. KEGG R04740.
- (S)-Hydroxyhexanoyl-CoA → H2O + (2E)-Hexenoyl-CoA in the cytosol. (S)-Hydroxyhexanoyl-CoA hydro-lyase (EC 4.2.1.-, 4.2.1.17, 4.2.1.74), no gene assigned. KEGG R04749.

Genes: PP2015_RS08505, PP2015_RS00050, PP2015_RS12100, PP2015_RS08520, PP2015_RS00045, PP2015_RS12105